Tyrosine metabolism in Enterococcus durans ATCC 6056
Subsystem of AGORA 1.03 Enterococcus durans ATCC 6056, a genome-scale metabolic model of Enterococcus durans ATCC 6056. It holds 4 reactions and 9 genes.

1. 3, 4-Dihydroxyphenylethyleneglycol:NAD+ Oxidoreductase (34DHOXPEGOX), EC 1.1.1.1
   3,4-Dihydroxymandelaldehyde + H+ + NADH <-> 3,4-Dihydroxyphenylethyleneglycol + NAD+  (cytosol)
   Genes: g.29871.CDS.860 or g.29871.CDS.429

2. prephenate dehydrogenase (PPND), EC 1.3.1.12
   NAD+ + Prephenate -> 3-(4-hydroxyphenyl)pyruvate + CO2 + NADH  (cytosol)
   Genes: 1140001.3.peg.2956

3. Tyrosine Transaminase (TYRTA), EC 2.6.1.1, 2.6.1.5, 2.6.1.57
   2-Oxoglutarate + L-tyrosine <-> 3-(4-hydroxyphenyl)pyruvate + L-glutamate(1-)  (cytosol)
   Genes: (g.29871.CDS.1684 or g.29871.CDS.1794 or g.29871.CDS.2108 or g.29871.CDS.2870) or g.29871.CDS.1992

4. PrephenateNADP+ oxidoreductase(decarboxylating) (PPND2), EC 1.3.1.13
   NADP+ + Prephenate -> 3-(4-hydroxyphenyl)pyruvate + CO2 + NADPH  (cytosol)
   Genes: g.29871.CDS.1382